A KEGG organism pathway
Organism: Escherichia coli O7:K1 IAI39 (ExPEC) (Prokaryotes > Bacteria > Enterobacteria > Escherichia)
The steps and any description are KEGG's general ones. This genome's genes are matched to them by orthology.

Genes:
ppiA (ECIAI39_3847): peptidyl-prolyl cis-trans isomerase A (rotamase A) [K03767; EC 5.2.1.8]

The pathway described above: Viral life cycle - HIV-1 - Escherichia coli O7:K1 IAI39 (ExPEC)
KEGG pathway ect03250
Class: Genetic Information Processing > Information processing in viruses
